lane122s000606_bin.1.o (franciscozorrilla/soil_auxo): Transport, extracellular
Organism: an organism or community that the file does not name
20 reactions and 4 genes.
The model file names no subsystems; reactions are grouped by the subsystem or pathway that their identifiers have in BiGG, VMH, KEGG or MetaCyc, so a group may be only a fragment of its pathway.

1. 2 Methylbutanal transport  extracellular
   2 methylbutyraldehyde [cytosol] <-> 2 methylbutyraldehyde [extracellular space]
   MetaNetX MNXR94809

2. Acetaldehyde reversible transport
   Acetaldehyde [extracellular space] <-> Acetaldehyde [cytosol]
   Genes: none (spontaneous)
   MetaNetX MNXR95212

3. Benzoate transport (diffusion)
   Benzoate [extracellular space] <-> Benzoate [cytosol]
   Genes: none (spontaneous)
   Rhea 32811, 32812; MetaNetX MNXR96370

4. CO2 transporter via diffusion
   CO2 [extracellular space] <-> CO2 [cytosol]
   Genes: none (spontaneous)
   MetaNetX MNXR96810

5. Deoxyribose transport via ABC system
   ATP [cytosol] + Deoxyribose [extracellular space] + H2O [cytosol] -> ADP [cytosol] + Deoxyribose [cytosol] + H+ [cytosol] + Phosphate [cytosol]
   Genes: k141_222172_flag_1_multi_2_0000_len_2166_1
   MetaNetX MNXR97782

6. Transport of N-Formimidoyl-L-Glutamate
   N-Formimidoyl-L-glutamate [cytosol] <-> N-Formimidoyl-L-glutamate [extracellular space]

7. Glycoaldehydye reversible transport
   Glycolaldehyde [extracellular space] <-> Glycolaldehyde [cytosol]
   MetaNetX MNXR100061

8. Glycerol transport via channel
   Glycerol [cytosol] <-> Glycerol [extracellular space]
   Rhea 29675, 29676; MetaNetX MNXR100343

9. Oxidized glutathione irreversible uniport
   Oxidized glutathione [extracellular space] -> Oxidized glutathione [cytosol]
   MetaNetX MNXR100443

10. H2O transport via diffusion
   H2O [extracellular space] <-> H2O [cytosol]
   Genes: none (spontaneous)
   Rhea 29667, 29668; MetaNetX MNXR98641

11. Sodium proton antiporter  HNA is 11
   H+ [extracellular space] + Sodium [cytosol] -> H+ [cytosol] + Sodium [extracellular space]
   Genes: k141_551414_flag_1_multi_2_0000_len_1965_2
   Rhea 29419, 29420; MetaNetX MNXR101803

12. Nicotinamide acid uptake
   Nicotinamide [extracellular space] <-> Nicotinamide [cytosol]
   MetaNetX MNXR101918

13. Ammonia reversible transport
   Ammonium [extracellular space] <-> Ammonium [cytosol]
   Genes: k141_120276_flag_1_multi_3_0000_len_1926_3
   Rhea 28747, 28748; MetaNetX MNXR101950

14. Phenylacetaldehyde transport  extracellular
   Phenylacetaldehyde [cytosol] <-> Phenylacetaldehyde [extracellular space]
   MetaNetX MNXR102312

15. Putrescine/ornithine antiporter
   Ornithine [cytosol] + Putrescine [extracellular space] <-> Ornithine [extracellular space] + Putrescine [cytosol]
   Rhea 28827, 28828; MetaNetX MNXR103336

16. Spermidine transport in via proton antiport
   H+ [extracellular space] + Spermidine [cytosol] -> H+ [cytosol] + Spermidine [extracellular space]
   Genes: k141_289117_flag_1_multi_3_0000_len_2262_2
   Rhea 28735, 28736; MetaNetX MNXR104497

17. Thymidine transport in via sodium symport
   Sodium [extracellular space] + Thymidine [extracellular space] -> Sodium [cytosol] + Thymidine [cytosol]
   MetaNetX MNXR104819

18. Uracil transport via facilated diffusion
   Uracil [extracellular space] <-> Uracil [cytosol]
   Rhea 27318, 27319; MetaNetX MNXR105147

19. D xylose reversible transport
   D-Xylose [extracellular space] <-> D-Xylose [cytosol]
   MetaNetX MNXR105270

20. Amino Acid-Polyamine-Organocation (APC) TCDB:2.A.3.3.2
   L-Citrulline [cytosol] <-> L-Citrulline [extracellular space]
   MetaNetX MNXR96735